One subsystem of KBase model GCF_000224105.1, a genome-scale metabolic model of Mycoplasma putrefaciens KS1: 4 reactions.
The model file names no subsystems; reactions are grouped by the subsystem or pathway that their identifiers have in BiGG, VMH, KEGG or MetaCyc, so a group may be only a fragment of its pathway.

- H2O + Phosphoenolpyruvate + D-Erythrose4-phosphate → Phosphate + DAHP in the cytosol. Phosphoenolpyruvate:D-erythrose-4-phosphate C-(1-carboxyvinyl)transferase (phosphate hydrolysing, 2-carboxy-2-oxoethyl-forming) (EC 2.5.1.54, 4.1.2.15), no gene assigned.
- DAHP → Phosphate + 5-Dehydroquinate in the cytosol. 2-Dehydro-3-deoxy-D-arabino-heptonate 7-phosphate phosphate-lyase (cyclyzing) (EC 4.2.3.4), no gene assigned.
- 5-Dehydroquinate → H2O + 3-Dehydroshikimate in the cytosol. 3-Dehydroquinate hydro-lyase (EC 4.2.1.10), no gene assigned.
- 3-Dehydroshikimate → H2O + Protocatechuate in the cytosol. 3-Dehydroshikimate hydro-lyase (EC 4.2.1.118), no gene assigned.

Subsystem: Phenylalanine, tyrosine and tryptophan biosynthesis